AGORA2 Lactobacillus crispatus JV V01: Ubiquinone and other terpenoid-quinone biosynthesis
Organism: Lactobacillus crispatus JV V01
15 reactions and 4 genes.
Reactions are grouped by the subsystem they have in other AGORA2 strains.

reaction | equation | compartment | EC | gene rule | PMID
Hydroxybenzoate octaprenyltransferase | 4-hydroxybenzoate + all-trans-Octaprenyl diphosphate → 3-Octaprenyl-4-hydroxybenzoate + Diphosphate | cytoplasm | 2.5.1.39 | - | -
Octaprenyl-hydroxybenzoate decarboxylase | 3-Octaprenyl-4-hydroxybenzoate + H+ → 2-Octaprenylphenol + CO2 | cytoplasm | 4.1.1.- | - | -
2-Octaprenylphenol hydroxylase (anaerobic) | 2-Octaprenylphenol + 2 ATP + 3 H2O + NAD+ → 2-Octaprenyl-6-hydroxyphenol + 2 ADP + 3 H+ + NADH + 2 phosphate | cytoplasm | - | - | -
2-octaprenyl-6-hydroxyphenol methylase | 2-Octaprenyl-6-hydroxyphenol + S-Adenosyl-L-methionine → 2-Octaprenyl-6-methoxyphenol + S-Adenosyl-L-homocysteine + H+ | cytoplasm | 2.1.1.222, 2.1.1.64 | - | -
2-octaprenyl-6-methoxyphenol hydroxylase (anaerobic) | 2-Octaprenyl-6-methoxyphenol + 2 ATP + 3 H2O + NAD+ → 2-Octaprenyl-6-methoxy-1,4-benzoquinol + 2 ADP + 3 H+ + NADH + 2 phosphate | cytoplasm | 1.14.13.- | - | -
2-Octaprenyl-6-methoxy-benzoquinol methylase | 2-Octaprenyl-6-methoxy-1,4-benzoquinol + S-Adenosyl-L-methionine → 2-Octaprenyl-3-methyl-6-methoxy- 1,4-benzoquinol + S-Adenosyl-L-homocysteine + H+ | cytoplasm | 2.1.1.201 | - | -
2-Octaprenyl-3-methyl-6-methoxy-1,4-benzoquinol hydroxylase (anaerobic) | 2-Octaprenyl-3-methyl-6-methoxy- 1,4-benzoquinol + 2 ATP + 3 H2O + NAD+ → 2-Octaprenyl-3-methyl-5-hydroxy-6-methoxy-1,4-benzoquinol + 2 ADP + 3 H+ + NADH + 2 phosphate | cytoplasm | 1.14.13.- | - | -
3-Dimethylubiquinonol 3-methyltransferase | 2-Octaprenyl-3-methyl-5-hydroxy-6-methoxy-1,4-benzoquinol + S-Adenosyl-L-methionine → S-Adenosyl-L-homocysteine + H+ + Ubiquinol-8 | cytoplasm | 2.1.1.64 | - | -
S-adenosylmethione:2-demthylmenaquinone methyltransferase (menaquinone 7), reversed | S-Adenosyl-L-homocysteine + H+ + Menaquinone 7 → 2-Demethylmenaquinone 7 + S-Adenosyl-L-methionine | cytoplasm | 2.1.1.163 | - | -
1,4-dihydroxy-2-naphthoate polyprenyltransferase | 2-Demethylmenaquinone 7 + CO2 + NADH + Diphosphate → 1,4-Dihydroxy-2-naphthoate + all-trans-Heptaprenyl diphosphate + NAD+ | cytoplasm | 2.5.1.74 | - | -
1,4-dihydroxy-2-naphthoate octaprenyltransferase (EC 2.5.1.74) | 1,4-Dihydroxy-2-naphthoate + Phytyl diphosphate ⇌ CO2 + Demethylphylloquinone + H+ + Diphosphate | cytoplasm | 2.5.1.74 | WP_005721649.1 or WP_005720815.1 | -
1,4-dihydroxy-2-naphthoate octaprenyltransferase | 1,4-Dihydroxy-2-naphthoate + all-trans-Octaprenyl diphosphate → 2-Demethylmenaquinone 8 + CO2 + H+ + Diphosphate | cytoplasm | - | 491076.4.1784.peg | -
S-adenosylmethione:2-demthylmenaquinone methyltransferase (menaquinone 8) | 2-Demethylmenaquinone 8 + S-Adenosyl-L-methionine ⇌ S-Adenosyl-L-homocysteine + H+ + Menaquinone 8 | cytoplasm | - | 491076.4.1782.peg | -
1,4-dihydroxy-2-naphthoate octaprenyltransferase | 1,4-Dihydroxy-2-naphthoate + H+ + all-trans-Octaprenyl diphosphate → 2-Demethylmenaquinol 8 + CO2 + Diphosphate | cytoplasm | 2.5.1.74 | WP_005721649.1 or WP_005720815.1 | -
S-adenosylmethione:2-demthylmenaquinole methyltransferase (menaquinone 8) | 2-Demethylmenaquinol 8 + S-Adenosyl-L-methionine → S-Adenosyl-L-homocysteine + H+ + Menaquinol 8 | cytoplasm | 2.1.1.163 | - | -

Genes: 491076.4.1782.peg, WP_005721649.1, WP_005720815.1, 491076.4.1784.peg